Butanoate metabolism - Shewanella sp. WE21
KEGG pathway shew00650
Organism: Shewanella sp. WE21 (Prokaryotes > Bacteria > other Gammaproteobacteria > Shewanella)
Projected from a reference pathway through KEGG orthologs, so not all of it need apply to this organism.
Class: Metabolism > Carbohydrate metabolism

## GABA (gamma-Aminobutyrate) shunt (module M00027, partly present)
Step 1: L-Glutamate => 4-Aminobutanoate. Reaction R00261. No gene is listed for this step.
Step 2: 4-Aminobutanoate <=> Succinate semialdehyde. 4-Aminobutanoate + 2-Oxoglutarate <=> Succinate semialdehyde + L-Glutamate (R01648, EC 2.6.1.19). Catalysed by 4-aminobutyrate aminotransferase / (S)-3-amino-2-methylpropionate transaminase / 5-aminovalerate transaminase: CKQ84_01925.
Step 3: Succinate semialdehyde => Succinate. Succinate semialdehyde + NAD+ + H2O <=> Succinate + NADH + H+ (R00713, EC 1.2.1.16). Catalysed by succinate-semialdehyde dehydrogenase / glutarate-semialdehyde dehydrogenase: CKQ84_01930, CKQ84_12990. Alternatively: Succinate semialdehyde + NADP+ + H2O <=> Succinate + NADPH + H+ (R00714, EC 1.2.1.16, 1.2.1.79). Catalysed by succinate-semialdehyde dehydrogenase / glutarate-semialdehyde dehydrogenase: CKQ84_01930, CKQ84_12990.

## Further reactions
Acetyl-CoA <=> Acetoacetyl-CoA. 2 Acetyl-CoA <=> CoA + Acetoacetyl-CoA (R00238, EC 2.3.1.9). Catalysed by acetyl-CoA C-acetyltransferase: CKQ84_00285.
(S)-3-Hydroxy-3-methylglutaryl-CoA => Acetoacetate + Acetyl-CoA. (S)-3-Hydroxy-3-methylglutaryl-CoA <=> Acetyl-CoA + Acetoacetate (R01360, EC 4.1.3.4). Catalysed by hydroxymethylglutaryl-CoA lyase: CKQ84_16095.
Acetoacetate <=> Acetoacetyl-CoA. Succinyl-CoA + Acetoacetate <=> Succinate + Acetoacetyl-CoA (R00410, EC 2.8.3.5). Catalysed by 3-oxoacid CoA-transferase subunit A: CKQ84_16090; 3-oxoacid CoA-transferase subunit B: CKQ84_16085.
Succinate <=> Fumarate. Quinone + Succinate <=> Hydroquinone + Fumarate (R02164, EC 1.3.5.1). Catalysed by succinate dehydrogenase flavoprotein subunit: CKQ84_05490, CKQ84_11230; succinate dehydrogenase flavoprotein subunit: CKQ84_21440; succinate dehydrogenase iron-sulfur subunit: sdhB (CKQ84_21435); succinate dehydrogenase cytochrome b subunit: sdhC (CKQ84_21450); succinate dehydrogenase membrane anchor subunit: sdhD (CKQ84_21445); succinate dehydrogenase iron-sulfur subunit: frdB (CKQ84_05485), frdB (CKQ84_11225); succinate dehydrogenase subunit C: CKQ84_05495, CKQ84_05500, CKQ84_11235.
Fumarate <=> Succinate. Succinate + 2 Ferricytochrome c <=> Fumarate + 2 Ferrocytochrome c (R13137, EC 1.3.2.4). Catalysed by fumarate reductase (cytochrome): CKQ84_03180.
(R)-Malate <=> Pyruvate. (R)-Malate + NAD+ <=> Pyruvate + CO2 + NADH + H+ (R00215, EC 1.1.1.83). Catalysed by tartrate dehydrogenase/decarboxylase / D-malate dehydrogenase: CKQ84_13025.
Pyruvate => Acetyl-CoA. Acetyl-CoA + Formate <=> CoA + Pyruvate (R00212, EC 2.3.1.54). Catalysed by formate C-acetyltransferase: pflB (CKQ84_16905).
Pyruvate => (S)-2-Acetolactate. (S)-2-Acetolactate + CO2 <=> 2 Pyruvate (R00226, EC 2.2.1.6). Catalysed by acetolactate synthase I/II/III large subunit: CKQ84_05765, CKQ84_15240, CKQ84_20760; acetolactate synthase I/III small subunit: CKQ84_20765; acetolactate synthase II small subunit: CKQ84_05760.
Butanal => Butanoyl-CoA. Butanal + CoA + NAD+ <=> Butanoyl-CoA + NADH + H+ (R01172, EC 1.2.1.10). Catalysed by acetaldehyde dehydrogenase / alcohol dehydrogenase: CKQ84_18410.
Crotonoyl-CoA => Butanoyl-CoA. Butanoyl-CoA + NAD+ <=> Crotonoyl-CoA + NADH + H+ (R01171, EC 1.3.1.44). Catalysed by enoyl-[acyl-carrier protein] reductase / trans-2-enoyl-CoA reductase (NAD+): CKQ84_23400.
Crotonoyl-CoA <=> (S)-3-Hydroxybutanoyl-CoA. (S)-3-Hydroxybutanoyl-CoA <=> Crotonoyl-CoA + H2O (R03026, EC 4.2.1.17). Catalysed by 3-hydroxyacyl-CoA dehydrogenase / enoyl-CoA hydratase / 3-hydroxybutyryl-CoA epimerase: fadJ (CKQ84_16500); 3-hydroxyacyl-CoA dehydrogenase / enoyl-CoA hydratase / 3-hydroxybutyryl-CoA epimerase / enoyl-CoA isomerase: fadB (CKQ84_07825).
(S)-3-Hydroxybutanoyl-CoA <=> Acetoacetyl-CoA. (S)-3-Hydroxybutanoyl-CoA + NAD+ <=> Acetoacetyl-CoA + NADH + H+ (R01975, EC 1.1.1.35). Catalysed by 3-hydroxyacyl-CoA dehydrogenase / enoyl-CoA hydratase / 3-hydroxybutyryl-CoA epimerase: fadJ; 3-hydroxyacyl-CoA dehydrogenase / enoyl-CoA hydratase / 3-hydroxybutyryl-CoA epimerase / enoyl-CoA isomerase: fadB.
(S)-3-Hydroxybutanoyl-CoA <=> (R)-3-Hydroxybutanoyl-CoA (R03276, EC 5.1.2.3). Catalysed by 3-hydroxyacyl-CoA dehydrogenase / enoyl-CoA hydratase / 3-hydroxybutyryl-CoA epimerase: fadJ; 3-hydroxyacyl-CoA dehydrogenase / enoyl-CoA hydratase / 3-hydroxybutyryl-CoA epimerase / enoyl-CoA isomerase: fadB.
Glutaconyl-1-CoA => Crotonoyl-CoA. Glutaconyl-1-CoA <=> Crotonoyl-CoA + CO2 (R03028, EC 1.3.8.6, 7.2.4.5). Catalysed by carboxybiotin decarboxylase: CKQ84_02300.
